One subsystem of AGORA2 Klebsiella pneumoniae subsp pneumoniae HS11286, a genome-scale metabolic model of Klebsiella pneumoniae subsp pneumoniae HS11286, version 2.01: 57 reactions and 42 genes.
Reactions are grouped by the subsystem they have in other AGORA2 strains.

1. alcophosphamide:NAD+ oxidoreductase
   Aldophosphamide + H+ + NADH <-> Alcophosphamide + NAD+  (cytoplasm)
   Genes: KPHS_28230 or KPHS_50230 or KPHS_51910 or KPHS_00580 or KPHS_31950 or KPHS_29940 or KPHS_05370 or KPHS_28230 or KPHS_25580

2. benzene-1,4-dicarboxylate, NADH:oxygen oxidoreductase
   1,4-Benzenedicarboxylic acid + H+ + NADH + O2 -> (3S,4R)-3,4-Dihydroxycyclohexa-1,5-diene-1,4-dicarboxylate + NAD+  (cytoplasm)
   Genes: KPHS_39480

3. 2-carboxybenzaldehyde dehydrogenase
   H2O + NAD+ + o-Formylbenzoic acid <-> 2 H+ + NADH + Phthalate  (cytoplasm)
   Genes: KPHS_27230 or KPHS_49510 or KPHS_49510

4. 2-Hydroxy-6-oxo-6-(2-carboxyphenyl)-hexa-2,4-dienoate hydrolase
   2-Hydroxy-6-oxo-6-(2-carboxyphenyl)-hexa-2,4-dienoate + H2O <-> H+ + 2-Oxopent-4-enoate + Phthalate  (cytoplasm)
   Genes: KPHS_42570

5. 2-Hydroxy-6-oxo-(2-aminophenyl)-hexa-2,4-dienoate benzoylhydrolase
   2-Hydroxy-6-oxo-(2-aminophenyl)-hexa-2,4-dienoate + H2O <-> anthranilate + H+ + 2-Oxopent-4-enoate  (cytoplasm)
   Genes: KPHS_42570

6. 2-Hydroxy-6-oxo-octa-2,4-dienoate acylhydrolase
   2-Hydroxy-6-oxo-octa-2,4-dienoate + H2O <-> H+ + 2-Oxopent-4-enoate + Propionate  (cytoplasm)
   Genes: KPHS_42570

7. Cyclohexylamine:oxygen oxidoreductase (deaminating)
   Cyclohexylamine + H2O + O2 -> Cyclohexanone + Hydrogen peroxide + Ammonium  (cytoplasm)
   Genes: KPHS_39710 or KPHS_39710 or KPHS_05750

8. (1-Hydroxycyclohexan-1-yl)acetyl-CoA cyclohexanone-lyase
   (1-Hydroxycyclohexan-1-yl)acetyl-CoA <-> Acetyl-CoA + Cyclohexanone + H+  (cytoplasm)
   Genes: KPHS_30990

9. Chlorobenzene Reductase
   H+ + Monochlorobenzene + NADH + O2 -> 3-Chloro-cis-1,2-dihydroxycyclohexa-3,5-diene + NAD+  (cytoplasm)
   Genes: KPHS_18860

10. cis-3-Chloro-2-propene-1-ol:NAD+ oxidoreductase
   cis-3-Chloro-2-propene-1-ol + NAD+ <-> cis-3-Chloroallyl aldehyde + H+ + NADH  (cytoplasm)
   Genes: KPHS_25580 or KPHS_28230 or KPHS_29940 or KPHS_05370 or KPHS_28230 or KPHS_50230 or KPHS_31950 or KPHS_51910 or KPHS_00580

11. 9H-carbazole,NADH:oxygen oxidoreductase (2,3-hydroxylating)
   Carbazole + H+ + NADH + O2 -> 2-Aminobiphenyl-2,3-diol + NAD+  (cytoplasm)
   Genes: KPHS_18860

12. Dibenzo-p-dioxin Reductase
   Dibenzo-p-dioxin + NADH + O2 -> NAD+ + 2,2,3-Trihydroxydiphenylether  (cytoplasm)
   Genes: KPHS_18860

13. Malonyl-CoA:3,4-dichloroaniline N-malonyltransferase
   3,4-Dichloroaniline + Malonyl-CoA <-> N-(3,4-Dichlorophenyl)-malonamate + CoA  (cytoplasm)
   Genes: KPHS_28550 or KPHS_28550

14. 1,4-Dichlorobenzene Reductase
   1,4-Dichlorobenzene + H+ + NADH + O2 -> 3,6-Dichloro-cis-1,2-dihydroxycyclohexa-3,5-diene + NAD+  (cytoplasm)
   Genes: KPHS_18860

15. Dichloromethane chloride-lyase (chloride-hydrolysing)
   Dichloromethane + H2O <-> 2 Hydrochloric Acid + formaldehyde  (cytoplasm)
   Genes: KPHS_45870 or KPHS_01500

16. formaldehyde:NAD+ oxidoreductase (mycothiol-formylating)
   formaldehyde + Mycothiol + NAD+ <-> H+ + NADH + S-Formylmycothiol  (cytoplasm)
   Genes: KPHS_49510 or KPHS_49510 or KPHS_27230

17. 2,3-Dihydroxybenzoate carboxy-lyase
   2,3-Dihydroxybenzoate <-> Catechol + CO2  (cytoplasm)
   Genes: KPHS_30390

18. 5,6-dihydro-5-fluorouracil amidohydrolase
   5,6-Dihydro-5-fluorouracil + H2O <-> alpha-Fluoro-beta-ureidopropionic acid + H+  (cytoplasm)
   Genes: KPHS_p200640 or KPHS_p300840 or KPHS_29890 or KPHS_36860 or KPHS_25220 or KPHS_p300540 or KPHS_p100340 or KPHS_p300840 or KPHS_p200640 or KPHS_13880 or KPHS_p301310 or KPHS_p300540 or KPHS_p200360

19. Dibenzofuran Reductase
   Dibenzofuran + H+ + NADH + O2 -> NAD+ + 2,2,3-Trihydroxybiphenyl  (cytoplasm)
   Genes: KPHS_18860

20. 5-deoxy-5-fluorocytidine aminohydrolase
   5-Deoxy-5-fluorocytidine + H2O + H+ <-> 5-Deoxy-5-fluorouridine + Ammonium  (cytoplasm)
   Genes: KPHS_12330

21. Ethylbenzene Reductase
   Ethylbenzene + H+ + NADH + O2 -> cis-1,2-Dihydro-3-ethylcatechol + NAD+  (cytoplasm)
   Genes: KPHS_18860

22. Fluorobenzene Reductase: NADPH
   Fluorobenzene + H+ + NADH + O2 -> 1-Fluorocyclohexadiene-cis,cis-1,2-diol + NAD+  (cytoplasm)
   Genes: KPHS_18860

23. Fluorobenzene Reductase: NADH
   Fluorobenzene + H+ + NADH + O2 -> 4-Fluorocyclohexadiene-cis,cis-1,2-diol + NAD+  (cytoplasm)
   Genes: KPHS_18860

24. fluorene,NADH:oxygen oxidoreductase
   Diphenylenemethane + H+ + NADH + O2 -> Diphenylene carbinol + H2O + NAD+  (cytoplasm)
   Genes: KPHS_18860

25. ATP:5-fluorouridine 5-phosphotransferase
   5-Fluorouridine + ATP <-> 5-Fluorouridine monophosphate + ADP  (cytoplasm)
   Genes: KPHS_42350 or KPHS_42350

26. 5-fluorouridine monophosphate:diphosphate phospho-alpha-D-ribosyl-transferase
   5-Fluorouracil + H+ + 5-Phospho-alpha-D-ribose 1-diphosphate <-> 5-Fluorouridine monophosphate + Diphosphate  (cytoplasm)
   Genes: KPHS_37710 or KPHS_37710

27. ATP:guanidinoethyyl-methyl-phosphate phosphotransferase
   ATP + Guanidinoethyl methyl phosphate <-> ADP + H+ + N-Phosphoguanidinoethyl methyl phosphate  (cytoplasm)
   Genes: KPHS_38990 or KPHS_38990

28. 4-Hydroxybenzoylformate carboxy-lyase
   4-Hydroxybenzoylformate + H+ <-> 4-Hydroxybenzaldehyde (iJN746) + CO2  (cytoplasm)
   Genes: KPHS_18890 or KPHS_21570 or KPHS_18880

29. Trichloroethanol:NAD+ Oxidoreductase, EC 1.1.1.1
   Chloral Hydrate + H+ + NADH -> Trichloroethanol + H2O + NAD+  (cytoplasm)
   Genes: KPHS_29940 or KPHS_05370 or KPHS_28230 or KPHS_25580 or KPHS_28230 or KPHS_50230 or KPHS_00580 or KPHS_51910 or KPHS_31950

30. 4-Hydroxymethylsalicylaldehyde: NAD+ Oxidoreductase
   2-Hydroxy-4-hydroxymethyl-benzaldehyde + H2O + NAD+ <-> 4-Hydroxymethylsalicylate + 2 H+ + NADH  (cytoplasm)
   Genes: KPHS_49510 or KPHS_27230 or KPHS_49510

31. 1-Hydroxy-2-naphthaldehyde: NAD+ Oxidoreductase
   1-Hydroxy-2-naphthaldehyde + H2O + NAD+ <-> 1-Hydroxy-2-naphthoate + 2 H+ + NADH  (cytoplasm)
   Genes: KPHS_49510 or KPHS_27230 or KPHS_49510

32. 2-hydroxy-6-oxocyclohexane-1-carbonyl-CoA hydrolase (decyclizing)
   6-Oxo-2-hydroxycyclohexane-1-carboxyl-CoA + H2O <-> 3-Hydroxypimelyl-CoA + H+  (cytoplasm)
   Genes: KPHS_36550

33. 6-oxocyclohex-1-ene-1-carbonyl-CoA hydrolase (decyclizing)
   6-Ketoxycyclohex-1-ene-1-carboxyl-CoA + 2 H2O <-> 3-Hydroxypimelyl-CoA + H+  (cytoplasm)
   Genes: KPHS_42570

34. 4-hydroxy-5-phenyltetrahydro-1,3-oxazin-2-one:NAD+ oxidoreductase
   4-Hydroxy-5-phenyltetrahydro-1,3-oxazin-2-one + NAD+ <-> 5-Phenyl-1,3-oxazinane-2,4-dione + H+ + NADH  (cytoplasm)
   Genes: KPHS_25580 or KPHS_28230 or KPHS_29940 or KPHS_05370 or KPHS_31950 or KPHS_00580 or KPHS_51910 or KPHS_28230 or KPHS_50230

35. 3-Isopropylbut-3-enoyl-CoA thioesterase
   3-Isopropylbut-3-enoyl-CoA + H2O <-> 3-Isopropylbut-3-enoic acid + CoA + 2 H+  (cytoplasm)
   Genes: KPHS_36550

36. 4-isopropylbenzoate:oxygen 2,3-oxidoreductase
   H+ + NADH + O2 + p-Cumate -> cis-2,3-Dihydroxy-2,3-dihydro-p-cumate + NAD+  (cytoplasm)
   Genes: KPHS_18860

37. 4-Isopropenyl-2-oxy-cyclohexanecarboxyl-CoA Hydrolase
   4-Isopropenyl-2-ketocyclohexane-1-carboxyl-CoA + H2O <-> 3-Isopropenylpimelyl-CoA + H+  (cytoplasm)
   Genes: KPHS_42570

38. 2-Ketocyclohexane-1-carboxyl-CoA Hydrolase
   2-Oxocyclohexane-1-carbonyl-CoA + H2O <-> 2 H+ + Pimeloyl-CoA  (cytoplasm)
   Genes: KPHS_36550

39. 3-Methylsalicylaldehyde: NAD+ Oxidoreductase
   H2O + 2-Hydroxy-3-methylbenzaldehyde + NAD+ <-> 3-Methylsalicylate + 2 H+ + NADH  (cytoplasm)
   Genes: KPHS_49510 or KPHS_27230 or KPHS_49510

40. narbomycin,reduced ferredoxin:oxygen oxidoreductase (pikromycin-forming)
   H+ + NADPH + Narbomycin + O2 -> H2O + NADP+ + Pikromycin  (cytoplasm)
   Genes: KPHS_06700

41. 1-Naphthaldehyde: NAD+ Oxidoreductase
   1-Naphthaldehyde + H2O + NAD+ <-> alpha-Naphthoic acid + 2 H+ + NADH  (cytoplasm)
   Genes: KPHS_49510 or KPHS_27230 or KPHS_49510

42. 1-Naphthoate Reductase
   alpha-Naphthoic acid + H+ + NADH + O2 -> cis-1,2-Dihydroxy-1,2-dihydro-8-carboxynaphthalene + NAD+  (cytoplasm)
   Genes: KPHS_18860

43. 2-Naphthaldehyde: NAD+ Oxidoreductase
   2-Naphthaldehyde + H2O + NAD+ <-> beta-Naphthoic acid + 2 H+ + NADH  (cytoplasm)
   Genes: KPHS_49510 or KPHS_27230 or KPHS_49510

44. 6-Oxo-2-hydroxy-7-(4-chlorophenyl)-3,8,8-trichloroocta-2E,4E,7E-trienoate hydrolase
   6-Oxo-2-hydroxy-7-(4-chlorophenyl)-3,8,8-trichloroocta-2E,4E,7E- trienoate + H2O <-> 2-(4-Chlorophenyl)-3,3-dichloropropenoate + H+ + 2-Hydroxy-3-chloropenta-2,4-dienoate  (cytoplasm)
   Genes: KPHS_42570

45. o-Toluate Reductase
   2-Methylbenzoic acid + H+ + NADH + O2 -> 1,2-Dihydroxy-6-methylcyclohexa-3,5-dienecarboxylate + NAD+  (cytoplasm)
   Genes: KPHS_18860

46. Penicillin hydrolase
   H2O + Penicillin <-> H+ + Penicilloic acid  (cytoplasm)
   Genes: KPHS_p200360 or KPHS_p300540 or KPHS_p301310 or KPHS_p200640 or KPHS_13880 or KPHS_p300840 or KPHS_p100340 or KPHS_p300540 or KPHS_25220 or KPHS_36860 or KPHS_p300840 or KPHS_29890 or KPHS_p200640

47. Penicillin G Hydrolase
   H2O + Penicillin G -> Benzylpenicilloic acid + H+  (cytoplasm)
   Genes: KPHS_p301310 or KPHS_p300540 or KPHS_p200360 or KPHS_p300840 or KPHS_p300540 or KPHS_25220 or KPHS_p100340 or KPHS_13880 or KPHS_p200640 or KPHS_p200640 or KPHS_36860 or KPHS_p300840 or KPHS_29890

48. Paraoxon Hydrolase
   H2O + Paraoxon <-> 4-nitrophenolate + Diethylphosphoric acid + H+  (cytoplasm)
   Genes: KPHS_52350 or KPHS_52350

49. Parathion Hydrolase
   H2O + Parathion <-> 4-nitrophenolate + Diethylthiophosphoric acid + H+  (cytoplasm)
   Genes: KPHS_52350 or KPHS_52350

50. 2-phenyl-1,3-propanediol monocarbamate:NAD+ oxidoreductase
   2-Phenyl-1,3-propanediol monocarbamate + NAD+ <-> 3-Carbamoyl-2-phenylpropionaldehyde + H+ + NADH  (cytoplasm)
   Genes: KPHS_28230 or KPHS_50230 or KPHS_31950 or KPHS_51910 or KPHS_00580 or KPHS_28230 or KPHS_25580 or KPHS_29940 or KPHS_05370

51. Styrene-oxide isomerase
   Styrene oxide <-> phenylacetaldehyde  (cytoplasm)
   Genes: KPHS_42620

52. Styrene Reductase
   H+ + NADH + O2 + Styrene -> NAD+ + Styrene cis-glycol  (cytoplasm)
   Genes: KPHS_18860

53. 1,2,4-Trichlorobenzene Reductase
   H+ + NADH + O2 + Trichlorobenzene A -> NAD+ + 3,4,6-Trichloro-cis-1,2-dihydroxycyclohexa-3,5-diene  (cytoplasm)
   Genes: KPHS_18860

54. trans-3-Chloro-2-propene-1-ol:NAD+ oxidoreductase
   NAD+ + trans-3-Chloro-2-propene-1-ol <-> H+ + NADH + trans-3-Chloroallyl aldehyde  (cytoplasm)
   Genes: KPHS_28230 or KPHS_50230 or KPHS_51910 or KPHS_00580 or KPHS_31950 or KPHS_29940 or KPHS_05370 or KPHS_28230 or KPHS_25580

55. toluene-4-sulfonate,NADH:oxygen oxidoreductase (3,4-hydroxylating, sulfite-forming)
   NADH + O2 + Toluene-4-sulfonate -> 4-Methylcatechol + NAD+ + Sulfite  (cytoplasm)
   Genes: KPHS_18860

56. Toluate Reductase
   H+ + NADPH + O2 + Toluate -> cis-1,2-Dihydroxy-4-methylcyclohexa-3,5-diene-1-carboxylate + NADP+  (cytoplasm)
   Genes: KPHS_18860

57. ATP:viomycin O-phosphotransferase
   ATP + Viomycin <-> ADP + H+ + O-Phosphoviomycin  (cytoplasm)
   Genes: KPHS_02650 or KPHS_02650

Genes: KPHS_28230, KPHS_50230, KPHS_51910, KPHS_00580, KPHS_31950, KPHS_29940, KPHS_05370, KPHS_25580, KPHS_39480, KPHS_27230, KPHS_49510, KPHS_39710, KPHS_05750, KPHS_18860, KPHS_28550, KPHS_45870, KPHS_01500, KPHS_30390, KPHS_p200640, KPHS_p300840, KPHS_29890, KPHS_36860, KPHS_25220, KPHS_p300540, KPHS_p100340, KPHS_13880, KPHS_p301310, KPHS_p200360, KPHS_12330, KPHS_42350, KPHS_37710, KPHS_38990, KPHS_18890, KPHS_21570, KPHS_18880, KPHS_30990, KPHS_42570, KPHS_36550, KPHS_06700, KPHS_52350, KPHS_42620, KPHS_02650

Subsystem: Xenobiotics metabolism